Lactobacillus plantarum strain P86 (Tjmoutinho/Lactobacillus): Riboflavin metabolism
Organism: Lactiplantibacillus plantarum
8 reactions and 6 genes.
The model file names no subsystems; reactions are grouped by the subsystem or pathway that their identifiers have in BiGG, VMH, KEGG or MetaCyc, so a group may be only a fragment of its pathway.

1. D-ribulose 5-phosphate formate-lyase (L-3,4-dihydroxybutan-2-one 4-phosphate-forming), EC 4.1.99.12
   D-Ribulose5-phosphate => Formate + H+ + 3-4-dihydroxy-2-butanone4-phosphate  (cytosol)
   Genes: 1590_._333_._peg_._2067 and 1590_._333_._peg_._2067

2. 5-amino-6-(D-ribitylamino)uracil butanedionetransferase, EC 2.5.1.78
   4--1-D-Ribitylamino-5-aminouracil + 3-4-dihydroxy-2-butanone4-phosphate <=> 2 H2O + Phosphate + H+ + 6-7-Dimethyl-8--1-D-ribityllumazine  (cytosol)
   Genes: 1590_._333_._peg_._2066

3. 6,7-Dimethyl-8-(1-D-ribityl)lumazine:6,7-dimethyl-8-(1-D-ribityl)lumazine 2,3-butanediyltransferase, EC 2.5.1.9
   H+ + 2 6-7-Dimethyl-8--1-D-ribityllumazine => Riboflavin + 4--1-D-Ribitylamino-5-aminouracil  (cytosol)
   Genes: 1590_._333_._peg_._2068

4. ATP:riboflavin 5'-phosphotransferase, EC 2.7.1.26
   ATP + Riboflavin <=> ADP + FMN + H+  (cytosol)
   Genes: (1590_._333_._peg_._1153 or 1590_._333_._peg_._3121) and (1590_._333_._peg_._1153 or 1590_._333_._peg_._3121)

5. ATP:FMN adenylyltransferase, EC 2.7.7.2
   ATP + FMN => PPi + FAD  (cytosol)
   Genes: (1590_._333_._peg_._1153 or 1590_._333_._peg_._3121) and (1590_._333_._peg_._1153 or 1590_._333_._peg_._3121)

6. GTP 7,8-8,9-dihydrolase (diphosphate-forming), EC 3.5.4.25
   3 H2O + GTP => PPi + Formate + 3 H+ + 2,5-Diamino-6-(5'-phosphoribosylamino)-4-pyrimidineone  (cytosol)
   Genes: 1590_._333_._peg_._2067

7. 2,5-Diamino-6-hydroxy-4-(5-phosphoribosylamino)-pyrimidine 2-aminohydrolase, EC 3.5.4.26
   H2O + H+ + 2,5-Diamino-6-(5'-phosphoribosylamino)-4-pyrimidineone => NH3 + 5-Amino-6--5-phosphoribosylaminouracil  (cytosol)
   Genes: 1590_._333_._peg_._2070 and 1590_._333_._peg_._2070

8. 5-amino-6-(5-phosphoribitylamino)uracil:NADP+ 1'-oxidoreductase, EC 1.1.1.193
   NADP + 5-Amino-6--5-phosphoribitylaminouracil <=> NADPH + H+ + 5-Amino-6--5-phosphoribosylaminouracil  (cytosol)
   Genes: 1590_._333_._peg_._2070 or 1590_._333_._peg_._2070

Genes: 1590_._333_._peg_._2067, 1590_._333_._peg_._1153, 1590_._333_._peg_._3121, 1590_._333_._peg_._2066, 1590_._333_._peg_._2068, 1590_._333_._peg_._2070